Lactobacillus helveticus H10 (Tjmoutinho/Lactobacillus): Propanoate metabolism
Organism: Lactobacillus helveticus H10
6 reactions and 11 genes.
The model file names no subsystems; reactions are grouped by the subsystem or pathway that their identifiers have in BiGG, VMH, KEGG or MetaCyc, so a group may be only a fragment of its pathway.

1. (S)-2-Methyl-3-oxopropanoyl-CoA:pyruvate carboxyltransferase, EC 2.1.3.1
   Pyruvate + D-methylmalonyl-CoA ⇌ Oxaloacetate + Propionyl-CoA  (cytosol)
   Genes: 767462_._3_._peg_._795

2. Malonyl-CoA:pyruvate carboxytransferase, EC 2.1.3.1
   Pyruvate + Malonyl-CoA ⇌ Acetyl-CoA + Oxaloacetate  (cytosol)
   Genes: 767462_._3_._peg_._795

3. propanoyl-CoA:phosphate propanoyltransferase, EC 2.3.1.-, 2.3.1.222, 2.3.1.8
   Phosphate + Propionyl-CoA ⇌ CoA + Propionyl phosphate  (cytosol)
   Genes: 767462_._3_._peg_._1592

4. ATP:propanoate phosphotransferase, EC 2.7.2.1, 2.7.2.15
   ATP + Propionate ⇌ ADP + Propionyl phosphate  (cytosol)
   Genes: 767462_._3_._peg_._1129 or 767462_._3_._peg_._1558 or 767462_._3_._peg_._1835 or 767462_._3_._peg_._2197 or 767462_._3_._peg_._2199

5. 3-oxopropanoate:NADP+ oxidoreductase (CoA-malonylating), EC 1.2.1.-, 1.2.1.18, 1.2.1.75
   NADP + CoA + 3-Oxopropanoate ⇌ NADPH + H+ + Malonyl-CoA  (cytosol)
   Genes: 767462_._3_._peg_._1422

6. 2-Hydroxybutyrate:NAD+ oxidoreductase, EC 1.1.1.27
   NAD + 2-Hydroxybutyrate ⇌ NADH + H+ + 2-Oxobutyrate  (cytosol)
   Genes: 767462_._3_._peg_._1369 or 767462_._3_._peg_._289 or 767462_._3_._peg_._654